Pathway: beta-Alanine metabolism - Francisella tularensis subsp. holarctica FTNF002-00
KEGG pathway fta00410
Organism: Francisella tularensis subsp. holarctica FTNF002-00 (Prokaryotes > Bacteria > other Gammaproteobacteria > Francisella)
Projected from a reference pathway through KEGG orthologs, so not all of it need apply to this organism.
Class: Metabolism > Metabolism of other amino acids

Reactions:
* beta-Alanine => Pantothenate. ATP + (R)-Pantoate + beta-Alanine <=> AMP + Diphosphate + Pantothenate (R02473, EC 6.3.2.1). Catalysed by pantoate--beta-alanine ligase: panC (FTA_0708).
* L-Aspartate => beta-Alanine. L-Aspartate <=> beta-Alanine + CO2 (R00489, EC 4.1.1.11). Catalysed by aspartate 1-decarboxylase: panD (FTA_0707).
* 3-Aminopropanal => beta-Alanine. 3-Aminopropanal + NAD+ + H2O <=> beta-Alanine + NADH + H+ (R00904, EC 1.2.1.3). Catalysed by aldehyde dehydrogenase (NAD+): FTA_1064.
* 4-Aminobutyraldehyde => 4-Aminobutanoate. 4-Aminobutyraldehyde + NAD+ + H2O <=> 4-Aminobutanoate + NADH + H+ (R02549, EC 1.2.1.3). Catalysed by aldehyde dehydrogenase (NAD+): FTA_1064.
